Alanine and Aspartate Metabolism in an organism or community that the file does not name
Subsystem of NT5044 (franciscozorrilla/melanie_screen_GEMs), a genome-scale metabolic model of an organism or community that the file does not name. It holds 7 reactions and 10 genes.
The model file names no subsystems; reactions are grouped by the subsystem or pathway that their identifiers have in BiGG, VMH, KEGG or MetaCyc, so a group may be only a fragment of its pathway.

1. Alanine racemase (ALAR), EC 5.1.1.1
   L-Alanine ⇌ D-Alanine  (cytosol)
   Genes: NC_017867_1_560

2. L-alanine transaminase (ALATA_L), EC 2.6.1.2
   2-Oxoglutarate + L-Alanine ⇌ L-Glutamate + Pyruvate  (cytosol)
   Genes: NC_017867_1_350 or NC_017867_1_664 or NC_017867_1_804 or NC_017867_1_806

3. Aspartate transaminase (ASPTA), EC 2.6.1.1
   2-Oxoglutarate + L-Aspartate ⇌ L-Glutamate + Oxaloacetate  (cytosol)
   Genes: NC_017867_1_1227 or NC_017867_1_1274 or NC_017867_1_294 or NC_017867_1_806

4. Aspartate semialdehyde dehydrogenase  irreversible (ASADi), EC 1.2.1.11
   4-Phospho-L-aspartate + H+ + NADPH → L-Aspartate 4-semialdehyde + NADP+ + Phosphate  (cytosol)

5. L-asparaginase (ASNNpp), EC 3.5.1.38
   L-Asparagine + H2O → L-Aspartate + Ammonium  (periplasm)

6. Asparagine synthase (glutamine-hydrolysing) (ASNS1), EC 6.3.5.4
   L-Aspartate + ATP + L-Glutamine + H2O → AMP + L-Asparagine + L-Glutamate + H+ + Diphosphate  (cytosol)
   Genes: NC_017867_1_572

7. L-aspartase (ASPT), EC 4.3.1.1
   L-Aspartate → Fumarate + Ammonium  (cytosol)
   Genes: NC_017867_1_991

Genes: NC_017867_1_560, NC_017867_1_350, NC_017867_1_664, NC_017867_1_804, NC_017867_1_806, NC_017867_1_572, NC_017867_1_991, NC_017867_1_1227, NC_017867_1_1274, NC_017867_1_294